AGORA2 Enterococcus faecium 9730357 1: Glycine, serine, alanine, and threonine metabolism
Organism: Enterococcus faecium 9730357 1
8 reactions and 10 genes.

1. aspartate-semialdehyde dehydrogenase, EC 1.2.1.11
   L-Aspartate 4-semialdehyde + NADP+ + phosphate <-> 4-Phospho-L-aspartate + H+ + NADPH  (cytosol)
   Genes: 1157430.3.610_2.peg

2. aspartate kinase, EC 2.7.2.4
   L-aspartate + ATP <-> 4-Phospho-L-aspartate + ADP  (cytosol)
   Genes: 1157430.3.611.peg

3. glycine cleavage complex, EC 2.1.2.10
   S-Aminomethyldihydrolipoylprotein + 5,6,7,8-Tetrahydrofolate -> Dihydrolipolprotein + 5,10-Methylenetetrahydrofolate + Ammonium  (cytosol)
   Genes: SGA_RS06540 and unknown gene

4. glycine-cleavage complex, EC 1.8.1.4
   Dihydrolipolprotein + NAD+ -> H+ + Lipoylprotein + NADH  (cytosol)
   Genes: (SGA_RS06540 and unknown gene) or (SGA_RS06540 and unknown genes

5. Glycine Hydroxymethyltransferase, Reversible, EC 2.1.2.1
   L-serine + 5,6,7,8-Tetrahydrofolate <-> Glycine + H2O + 5,10-Methylenetetrahydrofolate  (cytosol)
   Genes: 1157430.3.1616.peg

6. glycine C-acetyltransferase, EC 2.3.1.29
   Acetyl-CoA + Glycine <-> L-2-amino-3-oxobutanoic acid + CoA  (cytosol)
   Genes: 1157430.3.2136_4.peg or 1157430.3.2138_4.peg or 1157430.3.2139_4.peg

7. 3-Phospho-D-glycerateNAD+ 2-oxidoreductase, EC 1.1.1.95
   3-Phospho-D-glycerate + NAD+ <-> 3-phosphonatooxypyruvate(3-) + H+ + NADH  (cytosol)
   Genes: 1157430.3.1283.peg or 1157430.3.1578.peg

8. L-threonine dehydrogenase, EC 1.1.1.103
   NAD+ + L-threonine -> L-2-amino-3-oxobutanoic acid + H+ + NADH  (cytosol)
   Genes: 1157430.3.2135.peg

Genes: 1157430.3.610_2.peg, 1157430.3.611.peg, SGA_RS06540, 1157430.3.1616.peg, 1157430.3.2136_4.peg, 1157430.3.2138_4.peg, 1157430.3.2139_4.peg, 1157430.3.1283.peg, 1157430.3.1578.peg, 1157430.3.2135.peg